# Biosynthesis of secondary metabolites - Streptomyces olivoreticuli (part 3 of 3)
KEGG pathway sov01110
Organism: Streptomyces olivoreticuli (Prokaryotes > Bacteria > Actinomycetota > Streptomyces)
Derived from the reference map by orthology, which does not show that the pathway is active here.

## Further reactions
Phosphatidate <=> CDP-diacylglycerol. CTP + Phosphatidate <=> Diphosphate + CDP-diacylglycerol (R01799, EC 2.7.7.41). Catalysed by phosphatidate cytidylyltransferase: QZH56_08425.
Phosphatidate <=> 1-Acyl-sn-glycerol 3-phosphate. Phosphatidate + CoA <=> 1-Acyl-sn-glycerol 3-phosphate + Acyl-CoA (R02241, EC 2.3.1.51). Catalysed by 1-acyl-sn-glycerol-3-phosphate acyltransferase: QZH56_04465, QZH56_26815, QZH56_28315, QZH56_29655.
Phosphatidylcholine <=> 1,2-Diacyl-sn-glycerol. Phosphatidylcholine + H2O <=> 1,2-Diacyl-sn-glycerol + Choline phosphate (R01312, EC 3.1.4.3). Catalysed by phospholipase C: QZH56_02165, QZH56_06580, QZH56_19600, QZH56_32295, QZH56_34985.
Links Triacylglycerol and 1,2-Diacyl-sn-glycerol. Triacylglycerol + CoA <=> 1,2-Diacyl-sn-glycerol + Acyl-CoA (R02251, EC 2.3.1.20). Catalysed by wax synthase / diacylglycerol O-acyltransferase: QZH56_25215.
Phosphatidylethanolamine <=> 1,2-Diacyl-sn-glycerol. Phosphatidylethanolamine + H2O <=> 1,2-Diacyl-sn-glycerol + Ethanolamine phosphate (R02052, EC 3.1.4.3). Catalysed by phospholipase C: QZH56_02165, QZH56_06580, QZH56_19600, QZH56_32295, QZH56_34985.
Phosphatidylethanolamine <=> Phosphatidyl-N-methylethanolamine. S-Adenosyl-L-methionine + Phosphatidylethanolamine <=> S-Adenosyl-L-homocysteine + Phosphatidyl-N-methylethanolamine (R02056, EC 2.1.1.17). Catalysed by phosphatidylethanolamine/phosphatidyl-N-methylethanolamine N-methyltransferase: QZH56_28460.
Phosphatidyl-N-methylethanolamine <=> Phosphatidyl-N-dimethylethanolamine. S-Adenosyl-L-methionine + Phosphatidyl-N-methylethanolamine <=> S-Adenosyl-L-homocysteine + Phosphatidyl-N-dimethylethanolamine (R03424, EC 2.1.1.71). Catalysed by phosphatidylethanolamine/phosphatidyl-N-methylethanolamine N-methyltransferase: QZH56_28460.
Phosphatidyl-N-dimethylethanolamine <=> Phosphatidylcholine. S-Adenosyl-L-methionine + Phosphatidyl-N-dimethylethanolamine <=> S-Adenosyl-L-homocysteine + Phosphatidylcholine (R01320, EC 2.1.1.71). Catalysed by phosphatidylethanolamine/phosphatidyl-N-methylethanolamine N-methyltransferase: QZH56_28460.
ADP <=> ATP. ATP + NDP <=> ADP + Nucleoside triphosphate (R00331, EC 2.7.4.6). Catalysed by nucleoside-diphosphate kinase: ndk (QZH56_24430).
L-Ornithine <=> L-Glutamate 5-semialdehyde. L-Ornithine + 2-Oxoglutarate <=> L-Glutamate 5-semialdehyde + L-Glutamate (R00667, EC 2.6.1.13). Catalysed by ornithine--oxo-acid transaminase: QZH56_04750, rocD (QZH56_12500).
L-Glutamate 5-semialdehyde <=> L-Glutamyl 5-phosphate. L-Glutamate 5-semialdehyde + Orthophosphate + NADP+ <=> L-Glutamyl 5-phosphate + NADPH + H+ (R03313, EC 1.2.1.41). Catalysed by glutamate-5-semialdehyde dehydrogenase: QZH56_24515.
N-Acetyl-L-glutamate 5-semialdehyde <=> N-Acetyl-L-glutamate 5-phosphate. N-Acetyl-L-glutamate 5-semialdehyde + Orthophosphate + NADP+ <=> N-Acetyl-L-glutamate 5-phosphate + NADPH + H+ (R03443, EC 1.2.1.38). Catalysed by N-acetyl-gamma-glutamyl-phosphate reductase: argC (QZH56_29590).
S-Adenosylmethioninamine + Putrescine <=> Spermidine. S-Adenosylmethioninamine + Putrescine <=> 5'-Methylthioadenosine + Spermidine (R01920, EC 2.5.1.16). Catalysed by spermidine synthase: QZH56_18790.
sn-Glycerol 3-phosphate <=> Glycerone phosphate. sn-Glycerol 3-phosphate + NAD+ <=> Glycerone phosphate + NADH + H+ (R00842, EC 1.1.1.94). Catalysed by glycerol-3-phosphate dehydrogenase (NAD(P)+): QZH56_08690.
sn-Glycerol 3-phosphate <=> Glycerone phosphate. sn-Glycerol 3-phosphate + NADP+ <=> Glycerone phosphate + NADPH + H+ (R00844, EC 1.1.1.94). Catalysed by glycerol-3-phosphate dehydrogenase (NAD(P)+): QZH56_08690.
sn-Glycerol 3-phosphate <=> Glycerone phosphate. sn-Glycerol 3-phosphate + FAD <=> Glycerone phosphate + FADH2 (R00848, EC 1.1.5.3). Catalysed by glycerol-3-phosphate dehydrogenase: QZH56_20575, QZH56_29025.
D-Ribulose 5-phosphate <=> D-Xylulose 5-phosphate (R01529, EC 5.1.3.1). Catalysed by ribulose-phosphate 3-epimerase: rpe (QZH56_30155).
2-Polyprenyl-6-methoxy-1,4-benzoquinone <=> 2-Polyprenyl-3-methyl-6-methoxy-1,4-benzoquinone. 2-Polyprenyl-6-methoxy-1,4-benzoquinone + S-Adenosyl-L-methionine <=> 2-Polyprenyl-3-methyl-6-methoxy-1,4-benzoquinone + S-Adenosyl-L-homocysteine (R08774). Catalysed by demethylmenaquinone methyltransferase / 2-methoxy-6-polyprenyl-1,4-benzoquinol methylase: QZH56_19710.
D-Fructose 6-phosphate <=> D-Fructose 1,6-bisphosphate. ATP + D-Fructose 6-phosphate <=> ADP + D-Fructose 1,6-bisphosphate (R00756, EC 2.7.1.11). Catalysed by ATP-dependent phosphofructokinase / diphosphate-dependent phosphofructokinase: QZH56_09520, QZH56_26830, QZH56_31950.
D-Fructose 1,6-bisphosphate <=> Glycerone phosphate + D-Glyceraldehyde 3-phosphate (R01068, EC 4.1.2.13). Catalysed by fructose-bisphosphate aldolase, class II: QZH56_13420, fbaA (QZH56_18850).
D-Glyceraldehyde 3-phosphate <=> Glycerone phosphate (R01015, EC 5.3.1.1). Catalysed by triosephosphate isomerase (TIM): tpiA (QZH56_27610).
D-Glyceraldehyde 3-phosphate <=> 3-Phospho-D-glyceroyl phosphate. D-Glyceraldehyde 3-phosphate + Orthophosphate + NAD+ <=> 3-Phospho-D-glyceroyl phosphate + NADH + H+ (R01061, EC 1.2.1.12). Catalysed by glyceraldehyde 3-phosphate dehydrogenase (phosphorylating): gap (QZH56_27600), QZH56_34575.
D-Glyceraldehyde 3-phosphate + D-Fructose 6-phosphate <=> D-Erythrose 4-phosphate + D-Xylulose 5-phosphate. D-Fructose 6-phosphate + D-Glyceraldehyde 3-phosphate <=> D-Erythrose 4-phosphate + D-Xylulose 5-phosphate (R01067, EC 2.2.1.1). Catalysed by transketolase: QZH56_04665, QZH56_15310, QZH56_15315, tkt (QZH56_27655).
D-Glyceraldehyde 3-phosphate + Sedoheptulose 7-phosphate <=> D-Xylulose 5-phosphate + D-Ribose 5-phosphate. Sedoheptulose 7-phosphate + D-Glyceraldehyde 3-phosphate <=> D-Ribose 5-phosphate + D-Xylulose 5-phosphate (R01641, EC 2.2.1.1). Catalysed by transketolase: QZH56_04665, QZH56_15310, QZH56_15315, tkt.
D-Ribose 5-phosphate <=> 5-Phospho-alpha-D-ribose 1-diphosphate. ATP + D-Ribose 5-phosphate <=> AMP + 5-Phospho-alpha-D-ribose 1-diphosphate (R01049, EC 2.7.6.1). Catalysed by ribose-phosphate pyrophosphokinase: QZH56_21765.
D-Ribose 5-phosphate <=> D-Ribulose 5-phosphate (R01056, EC 5.3.1.6). Catalysed by ribose 5-phosphate isomerase B: QZH56_24075.
D-Glyceraldehyde 3-phosphate + Sedoheptulose 7-phosphate <=> D-Erythrose 4-phosphate + D-Fructose 6-phosphate. Sedoheptulose 7-phosphate + D-Glyceraldehyde 3-phosphate <=> D-Erythrose 4-phosphate + D-Fructose 6-phosphate (R08575, EC 2.2.1.2). Catalysed by transaldolase: tal (QZH56_27650).
D-Fructose 6-phosphate <=> D-Fructose 1,6-bisphosphate. D-Fructose 1,6-bisphosphate + H2O <=> D-Fructose 6-phosphate + Orthophosphate (R00762, EC 3.1.3.11). Catalysed by fructose-1,6-bisphosphatase II: glpX (QZH56_11315).
D-Fructose 6-phosphate <=> D-Fructose 1,6-bisphosphate. Diphosphate + D-Fructose 6-phosphate <=> Orthophosphate + D-Fructose 1,6-bisphosphate (R00764, EC 2.7.1.90). Catalysed by ATP-dependent phosphofructokinase / diphosphate-dependent phosphofructokinase: QZH56_09520, QZH56_26830, QZH56_31950.
D-Mannose 1-phosphate <=> NDP-D-mannose (R11429). Catalysed by NDP-mannose synthase: QZH56_00060.
NDP-D-mannose <=> NDP-4-oxo-6-deoxy-D-mannose (R11430). Catalysed by NDP-hexose 4,6-dehydratase: QZH56_32430.
NDP-2-amino-4-oxo-2,6-dideoxy-D-galactose <=> NDP-2-amino-2,6-dideoxy-D-galactose (R11433). Catalysed by NDP-hexose 4-ketoreductase: QZH56_10815, QZH56_32440.
L-2-Aminoadipate <=> 2-Oxoadipate. L-2-Aminoadipate + 2-Oxoglutarate <=> 2-Oxoadipate + L-Glutamate (R01939, EC 2.6.1.39). Catalysed by 2-aminoadipate transaminase: QZH56_33575.
2-Oxoadipate <=> Glutaryl-CoA. 2-Oxoadipate + CoA + NAD+ <=> Glutaryl-CoA + CO2 + NADH + H+ (R01933, EC 1.2.1.-). Catalysed by dihydrolipoyl dehydrogenase: lpdA.
Glutaryl-CoA <=> Crotonoyl-CoA. Glutaryl-CoA + Electron-transferring flavoprotein <=> Crotonoyl-CoA + Reduced electron-transferring flavoprotein + CO2 (R02488, EC 1.3.8.6). Catalysed by glutaryl-CoA dehydrogenase: QZH56_28375.
1-Deoxypentalenate <=> Pentalenate. 1-Deoxypentalenate + Reduced ferredoxin + Oxygen <=> Pentalenate + Oxidized ferredoxin + H2O (R10158, EC 1.14.15.11). Catalysed by pentalenic acid synthase: QZH56_08910.
Indole <=> L-Tryptophan. L-Serine + Indole <=> L-Tryptophan + H2O (R00674, EC 4.2.1.20). Catalysed by tryptophan synthase alpha chain: trpA; tryptophan synthase beta chain: trpB.
L-Arginine <=> L-Citrulline. L-Arginine + H2O <=> L-Citrulline + Ammonia (R00552, EC 3.5.3.6). Catalysed by arginine deiminase: QZH56_06930.
Propanoyl-CoA <=> (S)-Methylmalonyl-CoA. ATP + Propanoyl-CoA + HCO3- <=> ADP + Orthophosphate + (S)-Methylmalonyl-CoA (R01859, EC 6.4.1.3). Catalysed by acetyl-CoA/propionyl-CoA/long-chain acyl-CoA carboxylase, biotin carboxylase, biotin carboxyl carrier protein: QZH56_11935, QZH56_16700; propionyl-CoA/long-chain acyl-CoA carboxylase carboxyl transferase subunit: QZH56_11895; acyl-CoA carboxylase epsilon subunit: QZH56_11900.
Prephenate <=> 3-(4-Hydroxyphenyl)pyruvate. Prephenate + NAD+ <=> 3-(4-Hydroxyphenyl)pyruvate + CO2 + NADH + H+ (R01728, EC 1.3.1.12). Catalysed by prephenate dehydrogenase: QZH56_28305.
Isocitrate <=> Oxalosuccinate. Isocitrate + NADP+ <=> Oxalosuccinate + NADPH + H+ (R01899, EC 1.1.1.42). Catalysed by isocitrate dehydrogenase: QZH56_12580, QZH56_29570.
Oxalosuccinate <=> 2-Oxoglutarate. Oxalosuccinate <=> 2-Oxoglutarate + CO2 (R00268, EC 1.1.1.42). Catalysed by isocitrate dehydrogenase: QZH56_12580, QZH56_29570.
(S)-Malate <=> Fumarate. (S)-Malate <=> Fumarate + H2O (R01082, EC 4.2.1.2). Catalysed by fumarate hydratase, class I: QZH56_11330; fumarate hydratase, class II: QZH56_11340.
alpha-D-Glucose 6-phosphate <=> beta-D-Glucose 6-phosphate (R02739, EC 5.3.1.9). Catalysed by glucose-6-phosphate isomerase: pgi (QZH56_27630).
beta-D-Glucose 6-phosphate <=> D-Glucono-1,5-lactone 6-phosphate. beta-D-Glucose 6-phosphate + NADP+ <=> D-Glucono-1,5-lactone 6-phosphate + NADPH + H+ (R02736, EC 1.1.1.363, 1.1.1.49). Catalysed by glucose-6-phosphate 1-dehydrogenase: zwf (QZH56_27645).
D-Glucono-1,5-lactone 6-phosphate <=> 6-Phospho-D-gluconate. D-Glucono-1,5-lactone 6-phosphate + H2O <=> 6-Phospho-D-gluconate (R02035, EC 3.1.1.31). Catalysed by 6-phosphogluconolactonase: pgl (QZH56_27635).
6-Phospho-D-gluconate <=> D-Ribulose 5-phosphate. 6-Phospho-D-gluconate + NADP+ <=> D-Ribulose 5-phosphate + CO2 + NADPH + H+ (R01528, EC 1.1.1.44). Catalysed by 6-phosphogluconate dehydrogenase: gndA (QZH56_02650), gnd (QZH56_17770).
6-Phospho-D-gluconate <=> D-Ribulose 5-phosphate. 6-Phospho-D-gluconate + NAD+ <=> D-Ribulose 5-phosphate + CO2 + NADH + H+ (R10221, EC 1.1.1.343). Catalysed by 6-phosphogluconate dehydrogenase: gndA, gnd.
beta-D-Glucose 6-phosphate <=> D-Glucono-1,5-lactone 6-phosphate. beta-D-Glucose 6-phosphate + NAD+ <=> D-Glucono-1,5-lactone 6-phosphate + NADH + H+ (R10907, EC 1.1.1.363). Catalysed by glucose-6-phosphate 1-dehydrogenase: zwf.
alpha-D-Glucose 6-phosphate <=> beta-D-Fructose 6-phosphate (R02740, EC 5.3.1.9). Catalysed by glucose-6-phosphate isomerase: pgi.
alpha-D-Glucose 6-phosphate <=> D-Fructose 6-phosphate (R13199, EC 5.3.1.9). Catalysed by glucose-6-phosphate isomerase: pgi.
D-Glucose 6-phosphate <=> D-Glucose. ATP + D-Glucose <=> ADP + D-Glucose 6-phosphate (R00299, EC 2.7.1.2). Catalysed by glucokinase: QZH56_02760, QZH56_05910, QZH56_13405, QZH56_26795.
D-Glucono-1,5-lactone <=> D-Gluconic acid. D-Glucono-1,5-lactone + H2O <=> D-Gluconic acid (R01519, EC 3.1.1.17). Catalysed by gluconolactonase: QZH56_34660.
D-Gluconic acid <=> 6-Phospho-D-gluconate. ATP + D-Gluconic acid <=> ADP + 6-Phospho-D-gluconate (R01737, EC 2.7.1.12). Catalysed by gluconokinase: QZH56_12205.
D-Glucose 6-phosphate <=> D-Fructose 6-phosphate (R00771, EC 5.3.1.9). Catalysed by glucose-6-phosphate isomerase: pgi.
D-Glucose 6-phosphate <=> 1D-myo-Inositol 3-phosphate (R07324, EC 5.5.1.4). Catalysed by myo-inositol-1-phosphate synthase: QZH56_00740, QZH56_17665, QZH56_21145.
1D-myo-Inositol 3-phosphate <=> myo-Inositol. 1D-myo-Inositol 3-phosphate + H2O <=> myo-Inositol + Orthophosphate (R01187, EC 3.1.3.25). Catalysed by myo-inositol-1(or 4)-monophosphatase: QZH56_07420.
myo-Inositol <=> 2,4,6/3,5-Pentahydroxycyclohexanone. myo-Inositol + NAD+ <=> 2,4,6/3,5-Pentahydroxycyclohexanone + NADH + H+ (R01183, EC 1.1.1.18). Catalysed by myo-inositol 2-dehydrogenase / D-chiro-inositol 1-dehydrogenase: QZH56_23590, QZH56_23595.
2,4,6/3,5-Pentahydroxycyclohexanone <=> 1-Amino-1-deoxy-scyllo-inositol. L-Glutamine + 2,4,6/3,5-Pentahydroxycyclohexanone <=> 2-Oxoglutaramate + 1-Amino-1-deoxy-scyllo-inositol (R02781, EC 2.6.1.50). Catalysed by L-glutamine:scyllo-inosose aminotransferase: QZH56_04575.
D-Glucose 6-phosphate <=> 2-Deoxy-scyllo-inosose. D-Glucose 6-phosphate <=> 2-Deoxy-scyllo-inosose + Orthophosphate (R08617, EC 4.2.3.124). Catalysed by 2-deoxy-scyllo-inosose synthase: QZH56_04570.
2-Deoxy-scyllo-inosamine <=> 3-Amino-2,3-dideoxy-scyllo-inosose. 2-Deoxy-scyllo-inosamine + NAD+ <=> 3-Amino-2,3-dideoxy-scyllo-inosose + NADH + H+ (R08892, EC 1.1.1.329). Catalysed by 2-deoxy-scyllo-inosamine dehydrogenase: QZH56_04530.
2-Deoxy-scyllo-inosamine <=> 3-Amino-2,3-dideoxy-scyllo-inosose. 2-Deoxy-scyllo-inosamine + NADP+ <=> 3-Amino-2,3-dideoxy-scyllo-inosose + NADPH + H+ (R10130, EC 1.1.1.329). Catalysed by 2-deoxy-scyllo-inosamine dehydrogenase: QZH56_04530.
Starch <=> D-Glucose 1-phosphate. Starch + Orthophosphate <=> Amylose + D-Glucose 1-phosphate (R02111, EC 2.4.1.1). Catalysed by glycogen phosphorylase: glgP (QZH56_09250); 4-alpha-glucanotransferase: malQ (QZH56_23960).
Starch <=> Maltose + Dextrin. Starch <=> Dextrin + Maltose (R02112, EC 3.2.1.1). Catalysed by alpha-amylase: QZH56_26420; maltose alpha-D-glucosyltransferase / alpha-amylase: treS (QZH56_09265).
Maltodextrin <=> Maltose. Maltodextrin + H2O <=> Maltose (R11262, EC 3.2.1.1). Catalysed by alpha-amylase: QZH56_26420; maltose alpha-D-glucosyltransferase / alpha-amylase: treS.
O-Succinyl-L-homoserine <=> Succinate + L-Cystathionine. O-Succinyl-L-homoserine + L-Cysteine <=> L-Cystathionine + Succinate (R03260, EC 2.5.1.48). Catalysed by cystathionine gamma-synthase: QZH56_11695.
Succinate <=> Succinyl-CoA. ATP + Succinate + CoA <=> ADP + Orthophosphate + Succinyl-CoA (R00405, EC 6.2.1.5). Catalysed by succinyl-CoA synthetase alpha subunit: sucD (QZH56_12620); succinyl-CoA synthetase beta subunit: sucC (QZH56_12625).
Succinate <=> Fumarate. Quinone + Succinate <=> Hydroquinone + Fumarate (R02164, EC 1.3.5.1). Catalysed by succinate dehydrogenase flavoprotein subunit: QZH56_11220, sdhA (QZH56_12455), QZH56_23690; succinate dehydrogenase iron-sulfur subunit: QZH56_11225, QZH56_12460, QZH56_23685; succinate dehydrogenase cytochrome b subunit: sdhC (QZH56_12445), QZH56_23695; succinate dehydrogenase membrane anchor subunit: QZH56_12450.
L-Threonine <=> Glycine. L-Threonine <=> Glycine + Acetaldehyde (R00751, EC 4.1.2.48). Catalysed by threonine aldolase: QZH56_02800.
L-Threonine <=> 2-Oxobutanoate. L-Threonine <=> 2-Oxobutanoate + Ammonia (R00996, EC 4.3.1.19). Catalysed by threonine dehydratase: ilvA, QZH56_33845.
Penicillin <=> 6-Aminopenicillanate. Penicillin + H2O <=> Carboxylate + 6-Aminopenicillanate (R02170, EC 3.5.1.11). Catalysed by penicillin G amidase: QZH56_02370, QZH56_21430.
Penicillin <=> Penicilloic acid. Penicillin + H2O <=> Penicilloic acid (R06363, EC 3.5.2.6). Catalysed by beta-lactamase class A: QZH56_01010.
Fe-coproporphyrin III <=> Coproporphyrin III. Fe-coproporphyrin III + 2 H+ <=> Coproporphyrin III + Fe2+ (R11329, EC 4.99.1.9). Catalysed by protoporphyrin/coproporphyrin ferrochelatase: QZH56_07425.
Aminofructose 6-phosphate <=> Iminoerythrose 4-phosphate. Aminofructose 6-phosphate + D-Ribose 5-phosphate <=> Iminoerythrose 4-phosphate + Sedoheptulose 7-phosphate (R06590, EC 2.2.1.1). Catalysed by transketolase: QZH56_04665, QZH56_15310, QZH56_15315, tkt.
AMP <=> ADP. ATP + AMP <=> 2 ADP (R00127, EC 2.7.4.3). Catalysed by adenylate kinase: QZH56_20245.
IMP <=> 1-(5'-Phosphoribosyl)-5-formamido-4-imidazolecarboxamide. IMP + H2O <=> 1-(5'-Phosphoribosyl)-5-formamido-4-imidazolecarboxamide (R01127, EC 3.5.4.10). Catalysed by phosphoribosylaminoimidazolecarboxamide formyltransferase / IMP cyclohydrolase: purH (QZH56_12600).
IMP <=> Xanthosine 5'-phosphate. IMP + NAD+ + H2O <=> Xanthosine 5'-phosphate + NADH + H+ (R01130, EC 1.1.1.205). Catalysed by IMP dehydrogenase: guaB (QZH56_20555), QZH56_20560.
Xanthosine 5'-phosphate <=> Xanthine. Xanthosine 5'-phosphate + Diphosphate <=> Xanthine + 5-Phospho-alpha-D-ribose 1-diphosphate (R02142, EC 2.4.2.8). Catalysed by hypoxanthine phosphoribosyltransferase: hpt (QZH56_14895).
Xanthosine 5'-phosphate <=> Xanthosine. Xanthosine 5'-phosphate + H2O <=> Xanthosine + Orthophosphate (R02719, EC 3.1.3.5). Catalysed by 5'-nucleotidase: QZH56_13965; 5'-nucleotidase: QZH56_23270.
Xanthosine <=> Xanthine. Xanthosine + Orthophosphate <=> Xanthine + alpha-D-Ribose 1-phosphate (R02297, EC 2.4.2.1). Catalysed by purine-nucleoside phosphorylase: QZH56_11960.
Sulfate <=> Adenylyl sulfate. ATP + Sulfate <=> Diphosphate + Adenylyl sulfate (R00529, EC 2.7.7.4). Catalysed by sulfate adenylyltransferase subunit 1: QZH56_06430, QZH56_15265; sulfate adenylyltransferase subunit 2: cysD (QZH56_06425), cysD (QZH56_15270).
L-Asparagine <=> L-Aspartate. ATP + L-Aspartate + L-Glutamine + H2O <=> AMP + Diphosphate + L-Asparagine + L-Glutamate (R00578, EC 6.3.5.4). Catalysed by asparagine synthase (glutamine-hydrolysing): QZH56_03535, QZH56_12320, QZH56_15035, asnB (QZH56_28635), asnB (QZH56_31660), asnB (QZH56_36475), QZH56_36935.
Ethanol <=> Acetaldehyde. Ethanol + NADP+ <=> Acetaldehyde + NADPH + H+ (R00746, EC 1.1.1.2). Catalysed by alcohol dehydrogenase (NADP+): QZH56_33900.
Ethanol <=> Acetaldehyde. Ethanol + NAD+ <=> Acetaldehyde + NADH + H+ (R00754, EC 1.1.1.1). Catalysed by S-(hydroxymethyl)glutathione dehydrogenase / alcohol dehydrogenase: QZH56_25925, QZH56_28740.
5-Phosphoribosylamine <=> 5-Phospho-alpha-D-ribose 1-diphosphate. 5-Phosphoribosylamine + Diphosphate + L-Glutamate <=> L-Glutamine + 5-Phospho-alpha-D-ribose 1-diphosphate + H2O (R01072, EC 2.4.2.14). Catalysed by amidophosphoribosyltransferase: purF (QZH56_19100).
L-Leucine <=> 4-Methyl-2-oxopentanoate. L-Leucine + 2-Oxoglutarate <=> 4-Methyl-2-oxopentanoate + L-Glutamate (R01090, EC 2.6.1.42). Catalysed by branched-chain amino acid aminotransferase: QZH56_08870, QZH56_29775.
Butanoyl-CoA <=> Crotonoyl-CoA. Butanoyl-CoA + FAD <=> FADH2 + Crotonoyl-CoA (R01175, EC 1.3.3.6, 1.3.8.7). Catalysed by acyl-CoA oxidase: QZH56_01865, QZH56_34175; acyl-CoA dehydrogenase: QZH56_03045, QZH56_08100, QZH56_28800.
alpha-D-Glucose <=> beta-D-Glucose (R01602, EC 5.1.3.3). Catalysed by aldose 1-epimerase: QZH56_18815.
beta-D-Glucose <=> beta-D-Glucose 6-phosphate. ATP + beta-D-Glucose <=> ADP + beta-D-Glucose 6-phosphate (R01600, EC 2.7.1.2). Catalysed by glucokinase: QZH56_02760, QZH56_05910, QZH56_13405, QZH56_26795.
beta-D-Glucose <=> beta-D-Glucose 6-phosphate. Polyphosphate + beta-D-Glucose <=> Polyphosphate + beta-D-Glucose 6-phosphate (R02187, EC 2.7.1.63). Catalysed by polyphosphate glucokinase: QZH56_11280.
Apo-[acyl-carrier protein] <=> Acyl-carrier protein. CoA + Apo-[acyl-carrier protein] <=> Adenosine 3',5'-bisphosphate + Acyl-carrier protein (R01625, EC 2.7.8.7). Catalysed by holo-[acyl-carrier protein] synthase: QZH56_20340.
alpha-D-Glucose <=> alpha-D-Glucose 6-phosphate. ATP + alpha-D-Glucose <=> ADP + alpha-D-Glucose 6-phosphate (R01786, EC 2.7.1.2). Catalysed by glucokinase: QZH56_02760, QZH56_05910, QZH56_13405, QZH56_26795.
(S)-3-Hydroxybutanoyl-CoA <=> Acetoacetyl-CoA. (S)-3-Hydroxybutanoyl-CoA + NAD+ <=> Acetoacetyl-CoA + NADH + H+ (R01975, EC 1.1.1.35). Catalysed by 3-hydroxyacyl-CoA dehydrogenase / enoyl-CoA hydratase / 3-hydroxybutyryl-CoA epimerase: QZH56_05010.
alpha-D-Glucose <=> alpha-D-Glucose 6-phosphate. Polyphosphate + alpha-D-Glucose <=> Polyphosphate + alpha-D-Glucose 6-phosphate (R02189, EC 2.7.1.63). Catalysed by polyphosphate glucokinase: QZH56_11280.
Streptomycin 6-phosphate <=> Streptomycin. Streptomycin 6-phosphate + H2O <=> Streptomycin + Orthophosphate (R02228, EC 3.1.3.39). Catalysed by streptomycin-6-phosphatase: QZH56_10280.
N-Acetylornithine <=> N-Acetyl-L-glutamate 5-semialdehyde. N-Acetylornithine + 2-Oxoglutarate <=> N-Acetyl-L-glutamate 5-semialdehyde + L-Glutamate (R02283, EC 2.6.1.11). Catalysed by acetylornithine/N-succinyldiaminopimelate aminotransferase: QZH56_05065, QZH56_29610.
Prunasin <=> Mandelonitrile. Prunasin + H2O <=> Mandelonitrile + D-Glucose (R02558, EC 3.2.1.21). Catalysed by beta-glucosidase: QZH56_25375; beta-glucosidase: QZH56_23410.
Long-chain alcohol <=> Wax ester. Long-chain acyl-CoA + Long-chain alcohol <=> CoA + Wax ester (R13459, EC 2.3.1.75). Catalysed by wax synthase / diacylglycerol O-acyltransferase: QZH56_25215.
(R,R)-Butane-2,3-diol <=> (R)-Acetoin. (R,R)-Butane-2,3-diol + NAD+ <=> (R)-Acetoin + NADH + H+ (R02946, EC 1.1.1.4). Catalysed by (R,R)-butanediol dehydrogenase / meso-butanediol dehydrogenase / diacetyl reductase: QZH56_35750.
Prunasin <=> Amygdalin. Prunasin + D-Glucose <=> Amygdalin + H2O (R02985, EC 3.2.1.21). Catalysed by beta-glucosidase: QZH56_25375; beta-glucosidase: QZH56_23410.
(S)-3-Hydroxybutanoyl-CoA <=> Crotonoyl-CoA. (S)-3-Hydroxybutanoyl-CoA <=> Crotonoyl-CoA + H2O (R03026, EC 4.2.1.17). Catalysed by enoyl-CoA hydratase: QZH56_09195; 3-hydroxyacyl-CoA dehydrogenase / enoyl-CoA hydratase / 3-hydroxybutyryl-CoA epimerase: QZH56_05010.
(S)-2-Methylbutanoyl-CoA <=> 2-Methylbut-2-enoyl-CoA. (S)-2-Methylbutanoyl-CoA + Acceptor <=> 2-Methylbut-2-enoyl-CoA + Reduced acceptor (R03172, EC 1.3.8.5, 1.3.8.7). Catalysed by acyl-CoA dehydrogenase: QZH56_03045, QZH56_08100, QZH56_28800; short-chain 2-methylacyl-CoA dehydrogenase: QZH56_23470.
Links (S)-2-Methylbutanoyl-CoA and CoA. (S)-2-Methylbutanoyl-CoA + Enzyme N6-(dihydrolipoyl)lysine <=> CoA + [Dihydrolipoyllysine-residue (2-methylpropanoyl)transferase] S-(2-methylbutanoyl)dihydrolipoyllysine (R03174, EC 2.3.1.168). Catalysed by 2-oxoisovalerate dehydrogenase E2 component (dihydrolipoyl transacylase): QZH56_18295, QZH56_18375.
5-Phosphoribosylamine <=> 5'-Phosphoribosylglycinamide. ATP + 5-Phosphoribosylamine + Glycine <=> ADP + Orthophosphate + 5'-Phosphoribosylglycinamide (R04144, EC 6.3.4.13). Catalysed by phosphoribosylamine---glycine ligase: purD (QZH56_18930).
5'-Phosphoribosylglycinamide <=> 5'-Phosphoribosyl-N-formylglycinamide. 10-Formyltetrahydrofolate + 5'-Phosphoribosylglycinamide <=> Tetrahydrofolate + 5'-Phosphoribosyl-N-formylglycinamide (R04325, EC 2.1.2.2). Catalysed by phosphoribosylglycinamide formyltransferase 1: purN (QZH56_12605).
5'-Phosphoribosyl-N-formylglycinamide <=> 2-(Formamido)-N1-(5'-phosphoribosyl)acetamidine. ATP + 5'-Phosphoribosyl-N-formylglycinamide + L-Glutamine + H2O <=> ADP + Orthophosphate + 2-(Formamido)-N1-(5'-phosphoribosyl)acetamidine + L-Glutamate (R04463, EC 6.3.5.3). Catalysed by phosphoribosylformylglycinamidine synthase subunit PurS: purS (QZH56_19080); phosphoribosylformylglycinamidine synthase subunit PurQ / glutaminase: purQ; phosphoribosylformylglycinamidine synthase subunit PurL: purL (QZH56_19090).
2-(Formamido)-N1-(5'-phosphoribosyl)acetamidine <=> Aminoimidazole ribotide. ATP + 2-(Formamido)-N1-(5'-phosphoribosyl)acetamidine <=> ADP + Orthophosphate + Aminoimidazole ribotide (R04208, EC 6.3.3.1). Catalysed by phosphoribosylformylglycinamidine cyclo-ligase: purM (QZH56_19105).
Aminoimidazole ribotide <=> 5-Carboxyamino-1-(5-phospho-D-ribosyl)imidazole. ATP + Aminoimidazole ribotide + HCO3- <=> ADP + Orthophosphate + 5-Carboxyamino-1-(5-phospho-D-ribosyl)imidazole (R07404, EC 6.3.4.18). Catalysed by 5-(carboxyamino)imidazole ribonucleotide synthase: QZH56_22140.
5-Carboxyamino-1-(5-phospho-D-ribosyl)imidazole <=> 1-(5-Phospho-D-ribosyl)-5-amino-4-imidazolecarboxylate (R07405, EC 5.4.99.18). Catalysed by 5-(carboxyamino)imidazole ribonucleotide mutase: purE (QZH56_22145).
1-(5-Phospho-D-ribosyl)-5-amino-4-imidazolecarboxylate <=> 1-(5'-Phosphoribosyl)-5-amino-4-(N-succinocarboxamide)-imidazole. ATP + 1-(5-Phospho-D-ribosyl)-5-amino-4-imidazolecarboxylate + L-Aspartate <=> ADP + Orthophosphate + 1-(5'-Phosphoribosyl)-5-amino-4-(N-succinocarboxamide)-imidazole (R04591, EC 6.3.2.6). Catalysed by phosphoribosylaminoimidazole-succinocarboxamide synthase: QZH56_18945.
1-(5'-Phosphoribosyl)-5-amino-4-(N-succinocarboxamide)-imidazole <=> 1-(5'-Phosphoribosyl)-5-amino-4-imidazolecarboxamide. 1-(5'-Phosphoribosyl)-5-amino-4-(N-succinocarboxamide)-imidazole <=> Fumarate + 1-(5'-Phosphoribosyl)-5-amino-4-imidazolecarboxamide (R04559, EC 4.3.2.2). Catalysed by adenylosuccinate lyase: purB (QZH56_31795).
1-(5'-Phosphoribosyl)-5-amino-4-imidazolecarboxamide <=> 1-(5'-Phosphoribosyl)-5-formamido-4-imidazolecarboxamide. 10-Formyltetrahydrofolate + 1-(5'-Phosphoribosyl)-5-amino-4-imidazolecarboxamide <=> Tetrahydrofolate + 1-(5'-Phosphoribosyl)-5-formamido-4-imidazolecarboxamide (R04560, EC 2.1.2.3). Catalysed by phosphoribosylaminoimidazolecarboxamide formyltransferase / IMP cyclohydrolase: purH.
(2S,3S)-3-Hydroxy-2-methylbutanoyl-CoA <=> 2-Methylacetoacetyl-CoA. (2S,3S)-3-Hydroxy-2-methylbutanoyl-CoA + NAD+ <=> 2-Methylacetoacetyl-CoA + NADH + H+ (R04203, EC 1.1.1.35). Catalysed by 3-hydroxyacyl-CoA dehydrogenase / enoyl-CoA hydratase / 3-hydroxybutyryl-CoA epimerase: QZH56_05010.
(2S,3S)-3-Hydroxy-2-methylbutanoyl-CoA <=> 2-Methylbut-2-enoyl-CoA. (2S,3S)-3-Hydroxy-2-methylbutanoyl-CoA <=> 2-Methylbut-2-enoyl-CoA + H2O (R04204, EC 4.2.1.17). Catalysed by enoyl-CoA hydratase: QZH56_09195; 3-hydroxyacyl-CoA dehydrogenase / enoyl-CoA hydratase / 3-hydroxybutyryl-CoA epimerase: QZH56_05010.
2-Octaprenyl-6-methoxy-1,4-benzoquinone <=> 2-Octaprenyl-3-methyl-6-methoxy-1,4-benzoquinone. 2-Octaprenyl-6-methoxy-1,4-benzoquinone + S-Adenosyl-L-methionine <=> 2-Octaprenyl-3-methyl-6-methoxy-1,4-benzoquinone + S-Adenosyl-L-homocysteine (R04990). Catalysed by demethylmenaquinone methyltransferase / 2-methoxy-6-polyprenyl-1,4-benzoquinol methylase: QZH56_19710.
27-O-Demethylrifamycin SV <=> Rifamycin. S-Adenosyl-L-methionine + 27-O-Demethylrifamycin SV <=> S-Adenosyl-L-homocysteine + Rifamycin (R06998, EC 2.1.1.315). Catalysed by 27-O-demethylrifamycin SV methyltransferase: QZH56_34125.
Diplopterol <=> Squalene. Squalene + H2O <=> Diplopterol (R07323, EC 4.2.1.129). Catalysed by squalene-hopene/tetraprenyl-beta-curcumene cyclase: shc (QZH56_04775).
Butanoyl-CoA <=> Crotonoyl-CoA. Butanoyl-CoA + NADP+ <=> Crotonoyl-CoA + NADPH + H+ (R09738, EC 1.3.1.86). Catalysed by crotonyl-CoA reductase: ccrA (QZH56_05540).
dTDP-6-deoxy-beta-L-talose <=> dTDP-L-rhamnose (R10279, EC 5.1.3.25). Catalysed by dTDP-L-rhamnose 4-epimerase: QZH56_03865.
meso-2,3-Butanediol <=> (S)-Acetoin. meso-2,3-Butanediol + NAD+ <=> (S)-Acetoin + NADH + H+ (R10504, EC 1.1.1.-). Catalysed by (R,R)-butanediol dehydrogenase / meso-butanediol dehydrogenase / diacetyl reductase: QZH56_35750.
OA-6129 C <=> Deacetylepithienamycin F. OA-6129 C + H2O <=> Deacetylepithienamycin F + Pantothenate (R10752, EC 3.5.1.-). Catalysed by putative pantetheine hydrolase: QZH56_21390.
Very-long-chain acyl-CoA <=> Very-long-chain alpha-carboxyacyl-CoA. ATP + Very-long-chain acyl-CoA + HCO3- <=> ADP + Orthophosphate + Very-long-chain alpha-carboxyacyl-CoA (R13256, EC 6.4.1.-). Catalysed by acetyl-CoA/propionyl-CoA/long-chain acyl-CoA carboxylase, biotin carboxylase, biotin carboxyl carrier protein: QZH56_11935, QZH56_16700; propionyl-CoA/long-chain acyl-CoA carboxylase carboxyl transferase subunit: QZH56_11895; acyl-CoA carboxylase epsilon subunit: QZH56_11900.
Calcidiol <=> Vitamin D3. Vitamin D3 + Oxygen + 2 Reduced ferredoxin + 2 H+ <=> Calcidiol + 2 Oxidized ferredoxin + H2O (R11458, EC 1.14.15.22). Catalysed by vitamin D 1,25-hydroxylase: QZH56_33105.
Bilirubin <=> Biliverdin. Bilirubin + Oxidised coenzyme F420-(gamma-Glu)n <=> Biliverdin + Reduced coenzyme F420-(gamma-Glu)n (R12481, EC 1.3.98.-). Catalysed by F420H(2)-dependent biliverdin reductase: QZH56_18765.
Links Very-long-chain acyl-[acyl-carrier protein] and Very-long-chain trans-2-enoyl-[acyl-carrier protein]. Very-long-chain acyl-[acyl-carrier protein] + NAD+ <=> Very-long-chain trans-2-enoyl-[acyl-carrier protein] + NADH + H+ (R13265, EC 1.3.1.118). Catalysed by meromycolic acid enoyl-[acyl-carrier protein] reductase: fabI.
UDP-glucose <=> D-Glucose 1-phosphate. UTP + D-Glucose 1-phosphate <=> Diphosphate + UDP-glucose (R00289, EC 2.7.7.9). Catalysed by UTP--glucose-1-phosphate uridylyltransferase: QZH56_06645, galU (QZH56_09440), galU (QZH56_21440).
D-Fructose <=> D-Fructose 6-phosphate. ATP + D-Fructose <=> ADP + D-Fructose 6-phosphate (R00760, EC 2.7.1.4). Catalysed by fructokinase: QZH56_27550.
Sucrose <=> D-Fructose. Sucrose + H2O <=> D-Fructose + D-Glucose (R00801, EC 3.2.1.20). Catalysed by alpha-glucosidase: QZH56_26400, QZH56_31175.
UDP-glucose <=> alpha,alpha'-Trehalose 6-phosphate. UDP-glucose + alpha-D-Glucose 6-phosphate <=> UDP + alpha,alpha'-Trehalose 6-phosphate (R02737, EC 2.4.1.15). Catalysed by trehalose 6-phosphate synthase: QZH56_13375.
alpha,alpha'-Trehalose 6-phosphate <=> alpha,alpha-Trehalose. alpha,alpha'-Trehalose 6-phosphate + H2O <=> alpha,alpha-Trehalose + Orthophosphate (R02778, EC 3.1.3.12). Catalysed by trehalose 6-phosphate phosphatase: otsB (QZH56_13385).
(S)-3-Methyl-2-oxopentanoic acid + Enzyme N6-(lipoyl)lysine <=> [Dihydrolipoyllysine-residue (2-methylpropanoyl)transferase] S-(2-methylbutanoyl)dihydrolipoyllysine + CO2 (R04225, EC 1.2.4.4). Catalysed by 2-oxoisovalerate dehydrogenase E1 component subunit alpha: pdhA (QZH56_18285), pdhA (QZH56_18365); 2-oxoisovalerate dehydrogenase E1 component subunit beta: QZH56_18290, QZH56_18370.
Prephytoene diphosphate <=> all-trans-Phytoene + Diphosphate (R07270, EC 2.5.1.32). Catalysed by 15-cis-phytoene synthase: hpnD, QZH56_34150.
Enzyme N6-(dihydrolipoyl)lysine + NAD+ <=> Enzyme N6-(lipoyl)lysine + NADH + H+ (R07618, EC 1.8.1.4). Catalysed by dihydrolipoyl dehydrogenase: lpdA.
Long-chain acyl-[acyl-carrier protein] + NAD+ <=> Long-chain trans-2-enoyl-[acyl-carrier protein] + NADH + H+ (R13261, EC 1.3.1.118). Catalysed by meromycolic acid enoyl-[acyl-carrier protein] reductase: fabI.

## Other genes on the map
QZH56_02620: pyruvate, phosphate dikinase [K01006; EC 2.7.9.1]
ppdK (QZH56_25030): pyruvate, phosphate dikinase [K01006; EC 2.7.9.1]
QZH56_15300: [LysW]-aminoadipate kinase [K05828; EC 2.7.2.17, 2.7.2.19]
argC (QZH56_15295): N-acetyl-gamma-glutamyl-phosphate reductase [K05829; EC 1.2.1.103, 1.2.1.106]
QZH56_05190: flavin reductase family protein [K21297; EC 1.5.1.36]
QZH56_16715: flavin reductase family protein [K21297; EC 1.5.1.36]
QZH56_21230: flavin reductase family protein [K21297; EC 1.5.1.36]
QZH56_30865: isocyanide synthase family protein [K22952; EC 4.1.99.24]

## Modules complete in this genome
Valine/isoleucine biosynthesis, pyruvate => valine / 2-oxobutanoate => isoleucine (M00019)
C10-C20 isoprenoid biosynthesis, bacteria (M00364)
C10-C20 isoprenoid biosynthesis, archaea (M00365)
Histidine biosynthesis, PRPP => histidine (M00026)
Glyoxylate cycle (M00012)
Threonine biosynthesis, aspartate => homoserine => threonine (M00018)
Heme biosynthesis, plants and bacteria, glutamate => heme (M00121)
Clavaminate biosynthesis, arginine + glyceraldehyde-3P => clavaminate (M00674)
C5 isoprenoid biosynthesis, non-mevalonate pathway (M00096)
Type II polyketide backbone biosynthesis, acyl-CoA + malonyl-CoA => polyketide (M00778)
Leucine biosynthesis, 2-oxoisovalerate => 2-oxoisocaproate (M00432)
Siroheme biosynthesis, glutamyl-tRNA => siroheme (M00846)
Cyclooctatin biosynthesis, dimethylallyl-PP + isopentenyl-PP => cyclooctatin (M00921)
Deferoxamine biosynthesis, lysine => deferoxamine E/B (M01053)
Ornithine-ammonia cycle (M00978)
